Path2Models BMID000000142022: Sulfur metabolism
Organism: Methylacidiphilum infernorum (isolate V4)
11 reactions and 11 genes.
The model assigns no subsystems; reactions are grouped by the KEGG pathway of their KEGG reaction, so a group may be only a fragment of its pathway. Arrows are two-way because the pipeline did not curate directions.

1. O3-acetyl-L-serine:hydrogen-sulfide 2-amino-2-carboxyethyltransferase (MNXR30965_i), EC 2.5.1.47, 2.5.1.49, 2.5.1.65, 4.2.99.8
   acetate + L-cysteine zwitterion <-> O-acetyl-L-serine zwitterion + hydrogen sulfide  (intracellular)
   Genes: Minf_0228 or MetaCyc_GJEI_234_MONOMER

2. acetyl-CoA:L-serine O-acetyltransferase (MNXR4808_i), EC 2.3.1.30
   CoA + O-acetyl-L-serine zwitterion <-> acetyl-CoA(4-) + L-serine  (intracellular)
   Genes: Minf_2477 or MetaCyc_GJEI_2523_MONOMER

3. Hydrogen-sulfide:ferredoxin oxidoreductase (MNXR56739_i), EC 1.8.7.1
   8 H(+) + 3 reduced ferredoxin + HSO(3)(-) <-> 3 oxidized ferredoxin + 3 H2O + hydrogen sulfide  (intracellular)
   Genes: Minf_1679 or Minf_0216

4. hydrogen-sulfide:NADP+ oxidoreductase (MNXR32737_i), EC 1.8.1.2, 1.8.2.2
   3 H2O + 3 NADP(+) + hydrogen sulfide <-> 3 H(+) + 3 NADPH + HSO(3)(-)  (intracellular)
   Genes: Minf_0216 or Minf_1679

5. adenosine 3',5'-bisphosphate,sulfite:oxidized-thioredoxin oxidoreductase (3'-phosphoadenosine-5'-phosphosulfate -forming) (MNXR4102_i), EC 1.8.4.8
   H(+) + thioredoxin disulfide + adenosine 3',5'-bisphosphate + HSO(3)(-) <-> thioredoxin + 3'-phosphoadenosine-5'-phosphosulfate  (intracellular)
   Genes: Minf_1878

6. ATP:adenylylsulfate 3'-phosphotransferase (MNXR513_i), EC 2.7.1.25
   H(+) + 3'-phosphoadenosine-5'-phosphosulfate + ADP <-> adenosine 5'-phosphosulfate + ATP  (intracellular)
   Genes: Minf_1880 or MetaCyc_GJEI_1918_MONOMER

7. ATP:sulfate adenylyltransferase (MNXR4764_i), EC 2.7.7.4
   H(+) + ATP + sulfate <-> diphosphate(3-) + adenosine 5'-phosphosulfate  (intracellular)
   Genes: Minf_1879 or Minf_1880 or MetaCyc_GJEI_1917_MONOMER

8. 3'-Phospho-5'-adenylyl sulfate 3'-phosphohydrolase (MNXR966_i), EC 3.1.3.7
   H2O + 3'-phosphoadenosine-5'-phosphosulfate <-> adenosine 5'-phosphosulfate + phosphate  (intracellular)
   Genes: Minf_1880

9. ADP:sulfate adenylyltransferase (MNXR4859_i), EC 2.7.7.5
   H(+) + sulfate + ADP <-> adenosine 5'-phosphosulfate + phosphate  (intracellular)
   Genes: Minf_1879 or Minf_1880

10. Adenylylsulfate sulfohydrolase (MNXR5457_i), EC 3.6.2.1
   H2O + adenosine 5'-phosphosulfate <-> 2 H(+) + AMP + sulfate  (intracellular)
   Genes: Minf_1879 or Minf_1880

11. hydrogen-sulfide:acceptor oxidoreductase (MNXR56720_i), EC 1.8.99.1
   3 H2O + hydrogen sulfide + an oxidized electron acceptor <-> 6 H(+) + AH2 + HSO(3)(-)  (intracellular)
   Genes: Minf_0216 or Minf_1679

Genes: Minf_1879, Minf_1880, MetaCyc_GJEI_1917_MONOMER, MetaCyc_GJEI_1918_MONOMER, Minf_0228, MetaCyc_GJEI_234_MONOMER, Minf_2477, MetaCyc_GJEI_2523_MONOMER, Minf_1679, Minf_0216, Minf_1878